Pathway: Fatty acid biosynthesis - Agrobacterium pusense IRBG74
KEGG pathway rir00061
Organism: Agrobacterium pusense IRBG74 (Prokaryotes > Bacteria > Alphaproteobacteria > Agrobacterium)
The steps and any description are KEGG's general ones. This genome's genes are matched to them by orthology.
Class: Metabolism > Lipid metabolism

[Fatty acid biosynthesis, elongation (module M00083, complete in this genome)]
Step 1: Acetyl-[acyl-carrier protein] + Malonyl-[acyl-carrier protein] => Acetoacetyl-[acp]. Acetyl-[acyl-carrier protein] + Malonyl-[acyl-carrier protein] <=> Acetoacetyl-[acp] + CO2 + Acyl-carrier protein (R04355, EC 2.3.1.179, 2.3.1.41). Catalysed by 3-oxoacyl-[acyl-carrier-protein] synthase I: fabB (BN877_I0148); 3-oxoacyl-[acyl-carrier-protein] synthase II: fabF1 (BN877_I1086), fabF2 (BN877_I1561), fabF3 (BN877_I1562).
Step 2: Acetoacetyl-[acp] <=> (3R)-3-Hydroxybutanoyl-[acyl-carrier protein]. (3R)-3-Hydroxybutanoyl-[acyl-carrier protein] + NADP+ <=> Acetoacetyl-[acp] + NADPH + H+ (R04533, EC 1.1.1.100). Catalysed by 3-oxoacyl-[acyl-carrier protein] reductase: fabG1 (BN877_I1083), BN877_I0976, BN877_II0930, fabG2 (BN877_II0823), BN877_p0625, BN877_p0081, BN877_p0084, BN877_I2620, BN877_I2628.
Step 3: (3R)-3-Hydroxybutanoyl-[acyl-carrier protein] <=> But-2-enoyl-[acyl-carrier protein]. (3R)-3-Hydroxybutanoyl-[acyl-carrier protein] <=> But-2-enoyl-[acyl-carrier protein] + H2O (R04428, EC 4.2.1.59). Catalysed by 3-hydroxyacyl-[acyl-carrier protein] dehydratase / trans-2-decenoyl-[acyl-carrier protein] isomerase: fabA (BN877_I0149); 3-hydroxyacyl-[acyl-carrier-protein] dehydratase: fabZ1 (BN877_I1369), fabZ2 (BN877_I1564).
Step 4: But-2-enoyl-[acyl-carrier protein] <=> Butyryl-[acp]. Butyryl-[acp] + NAD+ <=> But-2-enoyl-[acyl-carrier protein] + NADH + H+ (R04429, EC 1.3.1.9). Catalysed by enoyl-[acyl-carrier protein] reductase I: fabI1 (BN877_I0147), fabI2 (BN877_I0733). Alternatively: Butyryl-[acp] + NADP+ <=> But-2-enoyl-[acyl-carrier protein] + NADPH + H+ (R04430, EC 1.3.1.10). Catalysed by enoyl-[acyl-carrier protein] reductase I: fabI1, fabI2.
Step 5: Butyryl-[acp] + Malonyl-[acyl-carrier protein] => 3-Oxohexanoyl-[acp]. Butyryl-[acp] + Malonyl-[acyl-carrier protein] <=> 3-Oxohexanoyl-[acp] + CO2 + Acyl-carrier protein (R04952, EC 2.3.1.179, 2.3.1.41). Catalysed by 3-oxoacyl-[acyl-carrier-protein] synthase I: fabB; 3-oxoacyl-[acyl-carrier-protein] synthase II: fabF1, fabF2, fabF3.
Step 6: 3-Oxohexanoyl-[acp] <=> (3R)-3-Hydroxyhexanoyl-[acyl-carrier protein]. (3R)-3-Hydroxyhexanoyl-[acyl-carrier protein] + NADP+ <=> 3-Oxohexanoyl-[acp] + NADPH + H+ (R04953, EC 1.1.1.100). Catalysed by 3-oxoacyl-[acyl-carrier protein] reductase: fabG1, BN877_I0976, BN877_II0930, fabG2, BN877_p0625, BN877_p0081, BN877_p0084, BN877_I2620, BN877_I2628.
Step 7: (3R)-3-Hydroxyhexanoyl-[acyl-carrier protein] <=> trans-Hex-2-enoyl-[acp]. (3R)-3-Hydroxyhexanoyl-[acyl-carrier protein] <=> trans-Hex-2-enoyl-[acp] + H2O (R04954, EC 4.2.1.59). Catalysed by 3-hydroxyacyl-[acyl-carrier protein] dehydratase / trans-2-decenoyl-[acyl-carrier protein] isomerase: fabA; 3-hydroxyacyl-[acyl-carrier-protein] dehydratase: fabZ1, fabZ2.
Step 8: trans-Hex-2-enoyl-[acp] <=> Hexanoyl-[acp]. Hexanoyl-[acp] + NAD+ <=> trans-Hex-2-enoyl-[acp] + NADH + H+ (R04955, EC 1.3.1.9). Catalysed by enoyl-[acyl-carrier protein] reductase I: fabI1, fabI2. Alternatively: Hexanoyl-[acp] + NADP+ <=> trans-Hex-2-enoyl-[acp] + NADPH + H+ (R04956, EC 1.3.1.10). Catalysed by enoyl-[acyl-carrier protein] reductase I: fabI1, fabI2.
Step 9: Hexanoyl-[acp] + Malonyl-[acyl-carrier protein] => 3-Oxooctanoyl-[acp]. Hexanoyl-[acp] + Malonyl-[acyl-carrier protein] <=> 3-Oxooctanoyl-[acp] + CO2 + Acyl-carrier protein (R04957, EC 2.3.1.179, 2.3.1.41). Catalysed by 3-oxoacyl-[acyl-carrier-protein] synthase I: fabB; 3-oxoacyl-[acyl-carrier-protein] synthase II: fabF1, fabF2, fabF3.
Step 10: 3-Oxooctanoyl-[acp] <=> (3R)-3-Hydroxyoctanoyl-[acyl-carrier protein]. (3R)-3-Hydroxyoctanoyl-[acyl-carrier protein] + NADP+ <=> 3-Oxooctanoyl-[acp] + NADPH + H+ (R04536, EC 1.1.1.100). Catalysed by 3-oxoacyl-[acyl-carrier protein] reductase: fabG1, BN877_I0976, BN877_II0930, fabG2, BN877_p0625, BN877_p0081, BN877_p0084, BN877_I2620, BN877_I2628.
Step 11: (3R)-3-Hydroxyoctanoyl-[acyl-carrier protein] <=> trans-Oct-2-enoyl-[acp]. (3R)-3-Hydroxyoctanoyl-[acyl-carrier protein] <=> trans-Oct-2-enoyl-[acp] + H2O (R04537, EC 4.2.1.59). Catalysed by 3-hydroxyacyl-[acyl-carrier protein] dehydratase / trans-2-decenoyl-[acyl-carrier protein] isomerase: fabA; 3-hydroxyacyl-[acyl-carrier-protein] dehydratase: fabZ1, fabZ2.
Step 12: trans-Oct-2-enoyl-[acp] <=> Octanoyl-[acp]. Octanoyl-[acp] + NAD+ <=> trans-Oct-2-enoyl-[acp] + NADH + H+ (R04958, EC 1.3.1.9). Catalysed by enoyl-[acyl-carrier protein] reductase I: fabI1, fabI2. Alternatively: Octanoyl-[acp] + NADP+ <=> trans-Oct-2-enoyl-[acp] + NADPH + H+ (R04959, EC 1.3.1.10). Catalysed by enoyl-[acyl-carrier protein] reductase I: fabI1, fabI2.
Step 13: Octanoyl-[acp] + Malonyl-[acyl-carrier protein] => 3-Oxodecanoyl-[acp]. Octanoyl-[acp] + Malonyl-[acyl-carrier protein] <=> 3-Oxodecanoyl-[acp] + CO2 + Acyl-carrier protein (R04960, EC 2.3.1.179, 2.3.1.41). Catalysed by 3-oxoacyl-[acyl-carrier-protein] synthase I: fabB; 3-oxoacyl-[acyl-carrier-protein] synthase II: fabF1, fabF2, fabF3.
Step 14: 3-Oxodecanoyl-[acp] <=> (3R)-3-Hydroxydecanoyl-[acyl-carrier protein]. (3R)-3-Hydroxydecanoyl-[acyl-carrier protein] + NADP+ <=> 3-Oxodecanoyl-[acp] + NADPH (R04534, EC 1.1.1.100). Catalysed by 3-oxoacyl-[acyl-carrier protein] reductase: fabG1, BN877_I0976, BN877_II0930, fabG2, BN877_p0625, BN877_p0081, BN877_p0084, BN877_I2620, BN877_I2628.
Step 15: (3R)-3-Hydroxydecanoyl-[acyl-carrier protein] <=> trans-Dec-2-enoyl-[acp]. (3R)-3-Hydroxydecanoyl-[acyl-carrier protein] <=> trans-Dec-2-enoyl-[acp] + H2O (R04535, EC 4.2.1.59). Catalysed by 3-hydroxyacyl-[acyl-carrier protein] dehydratase / trans-2-decenoyl-[acyl-carrier protein] isomerase: fabA; 3-hydroxyacyl-[acyl-carrier-protein] dehydratase: fabZ1, fabZ2.
Step 16: trans-Dec-2-enoyl-[acp] <=> Decanoyl-[acp]. Decanoyl-[acp] + NAD+ <=> trans-Dec-2-enoyl-[acp] + NADH + H+ (R04961, EC 1.3.1.9). Catalysed by enoyl-[acyl-carrier protein] reductase I: fabI1, fabI2. Alternatively: Decanoyl-[acp] + NADP+ <=> trans-Dec-2-enoyl-[acp] + NADPH + H+ (R04962, EC 1.3.1.10). Catalysed by enoyl-[acyl-carrier protein] reductase I: fabI1, fabI2.
Step 17: Decanoyl-[acp] + Malonyl-[acyl-carrier protein] => 3-Oxododecanoyl-[acp]. Decanoyl-[acp] + Malonyl-[acyl-carrier protein] <=> 3-Oxododecanoyl-[acp] + CO2 + Acyl-carrier protein (R04963, EC 2.3.1.179, 2.3.1.41). Catalysed by 3-oxoacyl-[acyl-carrier-protein] synthase I: fabB; 3-oxoacyl-[acyl-carrier-protein] synthase II: fabF1, fabF2, fabF3.
Step 18: 3-Oxododecanoyl-[acp] <=> (3R)-3-Hydroxydodecanoyl-[acyl-carrier protein]. (3R)-3-Hydroxydodecanoyl-[acyl-carrier protein] + NADP+ <=> 3-Oxododecanoyl-[acp] + NADPH + H+ (R04964, EC 1.1.1.100). Catalysed by 3-oxoacyl-[acyl-carrier protein] reductase: fabG1, BN877_I0976, BN877_II0930, fabG2, BN877_p0625, BN877_p0081, BN877_p0084, BN877_I2620, BN877_I2628.
Step 19: (3R)-3-Hydroxydodecanoyl-[acyl-carrier protein] <=> trans-Dodec-2-enoyl-[acp]. (3R)-3-Hydroxydodecanoyl-[acyl-carrier protein] <=> trans-Dodec-2-enoyl-[acp] + H2O (R04965, EC 4.2.1.59). Catalysed by 3-hydroxyacyl-[acyl-carrier protein] dehydratase / trans-2-decenoyl-[acyl-carrier protein] isomerase: fabA; 3-hydroxyacyl-[acyl-carrier-protein] dehydratase: fabZ1, fabZ2.
Step 20: trans-Dodec-2-enoyl-[acp] <=> Dodecanoyl-[acyl-carrier protein]. Dodecanoyl-[acyl-carrier protein] + NAD+ <=> trans-Dodec-2-enoyl-[acp] + NADH + H+ (R04724, EC 1.3.1.9). Catalysed by enoyl-[acyl-carrier protein] reductase I: fabI1, fabI2. Alternatively: Dodecanoyl-[acyl-carrier protein] + NADP+ <=> trans-Dodec-2-enoyl-[acp] + NADPH + H+ (R04725, EC 1.3.1.10). Catalysed by enoyl-[acyl-carrier protein] reductase I: fabI1, fabI2.
Step 21: Dodecanoyl-[acyl-carrier protein] + Malonyl-[acyl-carrier protein] => 3-Oxotetradecanoyl-[acp]. Dodecanoyl-[acyl-carrier protein] + Malonyl-[acyl-carrier protein] <=> 3-Oxotetradecanoyl-[acp] + CO2 + Acyl-carrier protein (R04726, EC 2.3.1.179, 2.3.1.41). Catalysed by 3-oxoacyl-[acyl-carrier-protein] synthase I: fabB; 3-oxoacyl-[acyl-carrier-protein] synthase II: fabF1, fabF2, fabF3.
Step 22: 3-Oxotetradecanoyl-[acp] <=> (3R)-3-Hydroxytetradecanoyl-[acyl-carrier protein]. (3R)-3-Hydroxytetradecanoyl-[acyl-carrier protein] + NADP+ <=> 3-Oxotetradecanoyl-[acp] + NADPH + H+ (R04566, EC 1.1.1.100). Catalysed by 3-oxoacyl-[acyl-carrier protein] reductase: fabG1, BN877_I0976, BN877_II0930, fabG2, BN877_p0625, BN877_p0081, BN877_p0084, BN877_I2620, BN877_I2628.
Step 23: (3R)-3-Hydroxytetradecanoyl-[acyl-carrier protein] <=> trans-Tetradec-2-enoyl-[acp]. (3R)-3-Hydroxytetradecanoyl-[acyl-carrier protein] <=> trans-Tetradec-2-enoyl-[acp] + H2O (R04568, EC 4.2.1.59). Catalysed by 3-hydroxyacyl-[acyl-carrier protein] dehydratase / trans-2-decenoyl-[acyl-carrier protein] isomerase: fabA; 3-hydroxyacyl-[acyl-carrier-protein] dehydratase: fabZ1, fabZ2.
Step 24: trans-Tetradec-2-enoyl-[acp] <=> Tetradecanoyl-[acp]. Tetradecanoyl-[acp] + NAD+ <=> trans-Tetradec-2-enoyl-[acp] + NADH + H+ (R04966, EC 1.3.1.9). Catalysed by enoyl-[acyl-carrier protein] reductase I: fabI1, fabI2. Alternatively: Tetradecanoyl-[acp] + NADP+ <=> trans-Tetradec-2-enoyl-[acp] + NADPH + H+ (R04967, EC 1.3.1.10). Catalysed by enoyl-[acyl-carrier protein] reductase I: fabI1, fabI2.
Step 25: Tetradecanoyl-[acp] + Malonyl-[acyl-carrier protein] => 3-Oxohexadecanoyl-[acp]. Tetradecanoyl-[acp] + Malonyl-[acyl-carrier protein] <=> 3-Oxohexadecanoyl-[acp] + CO2 + Acyl-carrier protein (R04968, EC 2.3.1.179, 2.3.1.41). Catalysed by 3-oxoacyl-[acyl-carrier-protein] synthase I: fabB; 3-oxoacyl-[acyl-carrier-protein] synthase II: fabF1, fabF2, fabF3.
Step 26: 3-Oxohexadecanoyl-[acp] <=> (3R)-3-Hydroxypalmitoyl-[acyl-carrier protein]. (3R)-3-Hydroxypalmitoyl-[acyl-carrier protein] + NADP+ <=> 3-Oxohexadecanoyl-[acp] + NADPH + H+ (R04543, EC 1.1.1.100). Catalysed by 3-oxoacyl-[acyl-carrier protein] reductase: fabG1, BN877_I0976, BN877_II0930, fabG2, BN877_p0625, BN877_p0081, BN877_p0084, BN877_I2620, BN877_I2628.
Step 27: (3R)-3-Hydroxypalmitoyl-[acyl-carrier protein] <=> trans-Hexadec-2-enoyl-[acp]. (3R)-3-Hydroxypalmitoyl-[acyl-carrier protein] <=> trans-Hexadec-2-enoyl-[acp] + H2O (R04544, EC 4.2.1.59). Catalysed by 3-hydroxyacyl-[acyl-carrier protein] dehydratase / trans-2-decenoyl-[acyl-carrier protein] isomerase: fabA; 3-hydroxyacyl-[acyl-carrier-protein] dehydratase: fabZ1, fabZ2.
Step 28: trans-Hexadec-2-enoyl-[acp] <=> Hexadecanoyl-[acp]. Hexadecanoyl-[acp] + NAD+ <=> trans-Hexadec-2-enoyl-[acp] + NADH + H+ (R04969, EC 1.3.1.9). Catalysed by enoyl-[acyl-carrier protein] reductase I: fabI1, fabI2. Alternatively: Hexadecanoyl-[acp] + NADP+ <=> trans-Hexadec-2-enoyl-[acp] + NADPH + H+ (R04970, EC 1.3.1.10). Catalysed by enoyl-[acyl-carrier protein] reductase I: fabI1, fabI2.

[Fatty acid biosynthesis, initiation (module M00082, complete in this genome)]
Step 1: Acetyl-CoA <=> Malonyl-CoA. ATP + Acetyl-CoA + HCO3- <=> ADP + Orthophosphate + Malonyl-CoA (R00742, EC 6.4.1.2). Catalysed by acetyl-CoA carboxylase, biotin carboxylase subunit: accC1 (BN877_I1310), accC2 (BN877_II1313); acetyl-CoA carboxylase carboxyl transferase subunit alpha: accA (BN877_II0635); acetyl-CoA carboxylase carboxyl transferase subunit beta: accD (BN877_I0021); acetyl-CoA carboxylase biotin carboxyl carrier protein: accB1 (BN877_I1311), accB2 (BN877_II1312); acetyl-CoA/propionyl-CoA/long-chain acyl-CoA carboxylase, biotin carboxylase, biotin carboxyl carrier protein: bccA (BN877_II0986).
Step 2: Malonyl-CoA => Malonyl-[acyl-carrier protein]. Malonyl-CoA + Acyl-carrier protein <=> CoA + Malonyl-[acyl-carrier protein] (R01626, EC 2.3.1.39). Catalysed by [acyl-carrier-protein] S-malonyltransferase: fabD (BN877_I1082).
Step 3: From the substrate of step 1: Acetyl-CoA => Acetyl-[acyl-carrier protein]. Reaction R01624. No gene is listed for this step.
Step 4: Acetyl-[acyl-carrier protein] + Malonyl-[acyl-carrier protein] => Acetoacetyl-[acp]. Reaction R04355 (fabB, fabF1, fabF2, fabF3), as in step 1 of module M00083.
- Alternative to steps 3-4: Acetyl-CoA + Malonyl-[acyl-carrier protein] => Acetoacetyl-[acp]. Acetyl-CoA + Malonyl-[acyl-carrier protein] <=> Acetoacetyl-[acp] + CoA + CO2 (R10707, EC 2.3.1.180). Catalysed by 3-oxoacyl-[acyl-carrier-protein] synthase III: fabH1 (BN877_I1173), fabH2 (BN877_II1130).

[Further reactions]
- Hexadecanoic acid => Palmitoyl-CoA. ATP + Hexadecanoic acid + CoA <=> AMP + Palmitoyl-CoA + Diphosphate (R01280, EC 6.2.1.3). Catalysed by long-chain-fatty-acid---CoA ligase: fadD (BN877_I0410).
- Acyl-[acyl-carrier protein] + Malonyl-[acyl-carrier protein] => 3-Oxoacyl-[acyl-carrier protein]. Acyl-[acyl-carrier protein] + Malonyl-[acyl-carrier protein] <=> 3-Oxoacyl-[acyl-carrier protein] + CO2 + Acyl-carrier protein (R02768, EC 2.3.1.179, 2.3.1.41). Catalysed by 3-oxoacyl-[acyl-carrier-protein] synthase I: fabB; 3-oxoacyl-[acyl-carrier-protein] synthase II: fabF1, fabF2, fabF3.
- 3-Oxoacyl-[acyl-carrier protein] <=> (3R)-3-Hydroxyacyl-[acyl-carrier protein]. (3R)-3-Hydroxyacyl-[acyl-carrier protein] + NADP+ <=> 3-Oxoacyl-[acyl-carrier protein] + NADPH + H+ (R02767, EC 1.1.1.100). Catalysed by 3-oxoacyl-[acyl-carrier protein] reductase: fabG1, BN877_I0976, BN877_II0930, fabG2, BN877_p0625, BN877_p0081, BN877_p0084, BN877_I2620, BN877_I2628.
- (3R)-3-Hydroxyacyl-[acyl-carrier protein] <=> trans-2,3-Dehydroacyl-[acyl-carrier protein]. (3R)-3-Hydroxyacyl-[acyl-carrier protein] <=> trans-2,3-Dehydroacyl-[acyl-carrier protein] + H2O (R10208, EC 4.2.1.59). Catalysed by 3-hydroxyacyl-[acyl-carrier protein] dehydratase / trans-2-decenoyl-[acyl-carrier protein] isomerase: fabA; 3-hydroxyacyl-[acyl-carrier-protein] dehydratase: fabZ1, fabZ2.
- trans-2,3-Dehydroacyl-[acyl-carrier protein] <=> Acyl-[acyl-carrier protein]. Acyl-[acyl-carrier protein] + NAD+ <=> trans-2,3-Dehydroacyl-[acyl-carrier protein] + NADH + H+ (R01403, EC 1.3.1.9). Catalysed by enoyl-[acyl-carrier protein] reductase I: fabI1, fabI2.
- trans-2,3-Dehydroacyl-[acyl-carrier protein] <=> Acyl-[acyl-carrier protein]. Acyl-[acyl-carrier protein] + NADP+ <=> trans-2,3-Dehydroacyl-[acyl-carrier protein] + NADPH + H+ (R01404, EC 1.3.1.10). Catalysed by enoyl-[acyl-carrier protein] reductase I: fabI1, fabI2.
- Hexadecanoyl-[acp] + Malonyl-[acyl-carrier protein] => 3-Oxostearoyl-[acp]. Hexadecanoyl-[acp] + Malonyl-[acyl-carrier protein] <=> 3-Oxostearoyl-[acp] + Acyl-carrier protein + CO2 (R07762, EC 2.3.1.179, 2.3.1.41). Catalysed by 3-oxoacyl-[acyl-carrier-protein] synthase I: fabB; 3-oxoacyl-[acyl-carrier-protein] synthase II: fabF1, fabF2, fabF3.
- 3-Oxostearoyl-[acp] <=> (3R)-3-Hydroxyoctadecanoyl-[acyl-carrier protein]. 3-Oxostearoyl-[acp] + NADPH + H+ <=> (3R)-3-Hydroxyoctadecanoyl-[acyl-carrier protein] + NADP+ (R07763, EC 1.1.1.100). Catalysed by 3-oxoacyl-[acyl-carrier protein] reductase: fabG1, BN877_I0976, BN877_II0930, fabG2, BN877_p0625, BN877_p0081, BN877_p0084, BN877_I2620, BN877_I2628.
- (3R)-3-Hydroxyoctadecanoyl-[acyl-carrier protein] <=> (2E)-Octadecenoyl-[acp]. (3R)-3-Hydroxyoctadecanoyl-[acyl-carrier protein] <=> (2E)-Octadecenoyl-[acp] + H2O (R07764, EC 2.3.1.-, 4.2.1.-). Catalysed by 3-hydroxyacyl-[acyl-carrier-protein] dehydratase: fabZ1, fabZ2.
- (2E)-Octadecenoyl-[acp] <=> Octadecanoyl-[acyl-carrier protein]. (2E)-Octadecenoyl-[acp] + NADH + H+ <=> Octadecanoyl-[acyl-carrier protein] + NAD+ (R07765, EC 1.3.1.9). Catalysed by enoyl-[acyl-carrier protein] reductase I: fabI1, fabI2.
- trans-Dec-2-enoyl-[acp] <=> cis-Dec-3-enoyl-[acp] (R07639, EC 5.3.3.14). Catalysed by 3-hydroxyacyl-[acyl-carrier protein] dehydratase / trans-2-decenoyl-[acyl-carrier protein] isomerase: fabA.
- Long-chain fatty acid => Long-chain acyl-CoA. ATP + Long-chain fatty acid + CoA <=> AMP + Diphosphate + Long-chain acyl-CoA (R00390, EC 6.2.1.3). Catalysed by long-chain-fatty-acid---CoA ligase: fadD.

[Compounds on the reference map, across all species]
Acetyl-CoA; Malonyl-CoA; Palmitoyl-CoA; Acyl-[acyl-carrier protein]; Acyl-carrier protein; Hexadecanoic acid; Malonate; Long-chain fatty acid; 3-Oxoacyl-[acyl-carrier protein]; trans-2,3-Dehydroacyl-[acyl-carrier protein]; (9Z)-Octadecenoic acid; Oleoyl-[acyl-carrier protein]; Malonyl-[acyl-carrier protein]; (3R)-3-Hydroxyacyl-[acyl-carrier protein]; Octadecanoic acid; Decanoic acid; Dodecanoic acid; Long-chain acyl-CoA; Acetyl-[acyl-carrier protein]; Octadecanoyl-[acyl-carrier protein]; cis-Dec-3-enoyl-[acp]; But-2-enoyl-[acyl-carrier protein]; (3R)-3-Hydroxybutanoyl-[acyl-carrier protein]; (3R)-3-Hydroxydecanoyl-[acyl-carrier protein]; (3R)-3-Hydroxyoctanoyl-[acyl-carrier protein]; (3R)-3-Hydroxypalmitoyl-[acyl-carrier protein]; (3R)-3-Hydroxytetradecanoyl-[acyl-carrier protein]; Dodecanoyl-[acyl-carrier protein]; Acetoacetyl-[acp]; Butyryl-[acp]; 3-Oxohexanoyl-[acp]; (3R)-3-Hydroxyhexanoyl-[acyl-carrier protein]; trans-Hex-2-enoyl-[acp]; Hexanoyl-[acp]; 3-Oxooctanoyl-[acp]; trans-Oct-2-enoyl-[acp]; Octanoyl-[acp]; 3-Oxodecanoyl-[acp]; trans-Dec-2-enoyl-[acp]; Decanoyl-[acp]; 3-Oxododecanoyl-[acp]; (3R)-3-Hydroxydodecanoyl-[acyl-carrier protein]; trans-Dodec-2-enoyl-[acp]; 3-Oxotetradecanoyl-[acp]; trans-Tetradec-2-enoyl-[acp]; Tetradecanoyl-[acp]; 3-Oxohexadecanoyl-[acp]; trans-Hexadec-2-enoyl-[acp]; Hexadecanoyl-[acp]; Octanoic acid; Tetradecanoic acid; (9Z)-Hexadecenoic acid; 3-Oxostearoyl-[acp]; (3R)-3-Hydroxyoctadecanoyl-[acyl-carrier protein]; (2E)-Octadecenoyl-[acp]; Hexadecenoyl-[acyl-carrier protein]; Long-chain acyl-[acyl-carrier protein]; n-7 Unsaturated acyl-[acyl-carrier protein]

[Modules complete in this genome]
- beta-Oxidation, acyl-CoA synthesis (M00086)
- Fatty acid biosynthesis, initiation (M00082)
- Fatty acid biosynthesis, elongation (M00083)

[Related pathways]
- Citrate cycle (TCA cycle); Fatty acid degradation; beta-Alanine metabolism; Glycerolipid metabolism; Glycerophospholipid metabolism; Pyruvate metabolism; Lipoic acid metabolism
